Cardiolipin Biosynthesis CL(16:1(9Z)/22:5(4Z,7Z,10Z,13Z,16Z)/22:5(7Z,10Z,13Z,16Z,19Z)/18:0) (SMP0078038, PW079054)

Organism: Bos taurus
Category: Metabolic

Description
Cardiolipin (CL) is an important component of the inner mitochondrial membrane where it constitutes about 20% of the total lipid composition. It is essential for the optimal function of numerous enzymes that are involved in mitochondrial energy metabolism. (Wikipedia) Cardiolipin biosynthesis occurs mainly in the mitochondria, but there also exists an alternative synthesis route for CDP-diacylglycerol that takes place in the endoplasmic reticulum. This second route may supplement this pathway. All membrane-localized enzymes are coloured dark green in the image. First, dihydroxyacetone phosphate (or glycerone phosphate) from glycolysis is used by the cytosolic enzyme glycerol-3-phosphate dehydrogenase [NAD(+)] to synthesize sn-glycerol 3-phosphate. Second, the mitochondrial outer membrane enzyme glycerol-3-phosphate acyltransferase esterifies an acyl-group to the sn-1 position of sn-glycerol 3-phosphate to form 1-acyl-sn-glycerol 3-phosphate (lysophosphatidic acid or LPA). Third, the enzyme 1-acyl-sn-glycerol-3-phosphate acyltransferase converts LPA into phosphatidic acid (PA or 1,2-diacyl-sn-glycerol 3-phosphate) by esterifying an acyl-group to the sn-2 position of the glycerol backbone. PA is then transferred to the inner mitochondrial membrane to continue cardiolipin synthesis. Fourth, magnesium-dependent phosphatidate cytidylyltransferase catalyzes the conversion of PA into CDP-diacylglycerol. Fifth, CDP-diacylglycerol--glycerol-3-phosphate 3-phosphatidyltransferase synthesizes phosphatidylglycerophosphate (PGP). Sixth, phosphatidylglycerophosphatase and protein-tyrosine phosphatase dephosphorylates PGP to form phosphatidylglycerol (PG). Last, cardiolipin synthase catalyzes the synthesis of cardiolipin by transferring a phosphatidyl group from a second CDP-diacylglycerol to PG. It requires a divalent metal cation cofactor.

Steps
1. NADH + Dihydroxyacetone phosphate + Hydrogen Ion => NAD + Glycerol 3-phosphate; catalyst: Glycerol-3-phosphate dehydrogenase [NAD(+)], cytoplasmic (GPD1)
2. Palmitoleyl-CoA + Glycerol 3-phosphate => Coenzyme A + LPA(16:1(9Z)/0:0); catalyst: Dihydroxyacetone phosphate acyltransferase (GNPAT)
3. Osbondoyl-CoA + LPA(16:1(9Z)/0:0) => PA(16:1(9Z)/22:5(4Z,7Z,10Z,13Z,16Z)) + Coenzyme A; catalyst: 1-acyl-sn-glycerol-3-phosphate acyltransferase delta (AGPAT4)
4. Transport: PA(16:1(9Z)/22:5(4Z,7Z,10Z,13Z,16Z)) [Mitochondrial Outer Membrane] => PA(16:1(9Z)/22:5(4Z,7Z,10Z,13Z,16Z)) [Mitochondrial Inner Membrane]
5. PA(16:1(9Z)/22:5(4Z,7Z,10Z,13Z,16Z)) + Cytidine triphosphate => Pyrophosphate + CDP-DG(16:1(9Z)/22:5(4Z,7Z,10Z,13Z,16Z)); catalyst: Phosphatidate cytidylyltransferase 2 (CDS2); EC 2.7.7.41
6. Glycerol 3-phosphate + CDP-DG(16:1(9Z)/22:5(4Z,7Z,10Z,13Z,16Z)) => Cytidine monophosphate + PGP(16:1(9Z)/22:5(4Z,7Z,10Z,13Z,16Z)); catalyst: CDP-diacylglycerol--glycerol-3-phosphate 3-phosphatidyltransferase, mitochondrial (PGS1); EC 2.7.8.5
7. PGP(16:1(9Z)/22:5(4Z,7Z,10Z,13Z,16Z)) + Water => PG(16:1(9Z)/22:5(4Z,7Z,10Z,13Z,16Z)) + Phosphate; catalyst: Protein tyrosine phosphatase, mitochondrial 1 (PTPMT1)
8. CDP-DG(22:5(7Z,10Z,13Z,16Z,19Z)/18:0) + PG(16:1(9Z)/22:5(4Z,7Z,10Z,13Z,16Z)) => Cytidine monophosphate + CL(16:1(9Z)/22:5(4Z,7Z,10Z,13Z,16Z)/22:5(7Z,10Z,13Z,16Z,19Z)/18:0); catalyst: CRLS1 protein (CRLS1)

Linked pathways
Glycolysis via Dihydroxyacetone phosphate

Proteins
Glycerol-3-phosphate dehydrogenase [NAD(+)], cytoplasmic (GPD1, Q5EA88); Phosphatidate cytidylyltransferase 2 (CDS2, A0JNC1); Dihydroxyacetone phosphate acyltransferase (GNPAT, A4IF87); CDP-diacylglycerol--glycerol-3-phosphate 3-phosphatidyltransferase, mitochondrial (PGS1, Q2KJ28); CRLS1 protein (CRLS1, A5PJS7); Protein tyrosine phosphatase, mitochondrial 1 (PTPMT1, Q2NKZ7); 1-acyl-sn-glycerol-3-phosphate acyltransferase delta (AGPAT4, Q5E9R2)

Metabolites
CDP-DG(16:1(9Z)/22:5(4Z,7Z,10Z,13Z,16Z)); CDP-DG(22:5(7Z,10Z,13Z,16Z,19Z)/18:0); CL(16:1(9Z)/22:5(4Z,7Z,10Z,13Z,16Z)/22:5(7Z,10Z,13Z,16Z,19Z)/18:0); Coenzyme A; Cytidine monophosphate; Cytidine triphosphate; Dihydroxyacetone phosphate; Glycerol 3-phosphate; Hydrogen Ion; LPA(16:1(9Z)/0:0); NAD; NADH; Osbondoyl-CoA; PA(16:1(9Z)/22:5(4Z,7Z,10Z,13Z,16Z)); PG(16:1(9Z)/22:5(4Z,7Z,10Z,13Z,16Z)); PGP(16:1(9Z)/22:5(4Z,7Z,10Z,13Z,16Z)); Palmitoleyl-CoA; Phosphate; Pyrophosphate; Water